One subsystem of AGORA2 Streptococcus agalactiae 2603V R, a genome-scale metabolic model of Streptococcus agalactiae 2603V R, version 2.01: 5 reactions and 4 genes.

- N2-Acetyl-L-aminoadipyl-delta-phosphate + Nicotinamide adenine dinucleotide phosphate - reduced → N2-Acetyl-L-aminoadipate semialdehyde + Nicotinamide adenine dinucleotide phosphate + hydrogenphosphate in the cytosol. Lysine biosynthesis AAA pathway 2/AcetylCoA to Lysine, encoded by NP_688060.1 or SAG1051.
- Water + Lysopine + Nicotinamide adenine dinucleotide phosphate ⇌ proton + L-lysine + Nicotinamide adenine dinucleotide phosphate - reduced + Pyruvate in the cytosol. N2-(D-1-carboxylethyl)-L-lysine:NADP+ oxidoreductase (L-lysine-forming), encoded by SAG0173 or NP_687208.1.
- L-Aspartate 4-semialdehyde + Pyruvate → 2,3-Dihydrodipicolinate + 2 Water + proton in the cytosol. dihydrodipicolinate synthase (EC 4.3.3.7), no gene assigned.
- 2,3-Dihydrodipicolinate + proton + Nicotinamide adenine dinucleotide phosphate - reduced → Nicotinamide adenine dinucleotide phosphate + 2,3,4,5-Tetrahydrodipicolinate in the cytosol. dihydrodipicolinate reductase (NADPH) (EC 1.3.1.26), no gene assigned.
- Water + proton + 2,3,4,5-Tetrahydrodipicolinate → L-2-Amino-6-oxopimelate in the cytosol. 2,3,4,5-Tetrahydrodipicolinate conversion to L-2-Amino-6-oxopimelate (spontaneous), no gene assigned.

Subsystem: Lysine metabolism